Azoarcus_sp._EbN1_SEED_model (yw595/SEED): Proline Synthesis
Organism: Aromatoleum aromaticum EbN1
5 reactions and 4 genes.

1. ATP:L-glutamate 5-phosphotransferase (rxn00179), EC 2.7.2.11
   ATP + L-Glutamate + H+ ⇌ ADP + L-Glutamyl 5-phosphate  (cytosol)
   Genes: peg.1279

2. L-Glutamate-5-semialdehyde:NADP+ 5-oxidoreductase (phosphorylationg) (rxn02373), EC 1.2.1.41
   NADPH + L-Glutamyl 5-phosphate → NADP + Phosphate + L-Glutamate5-semialdehyde  (cytosol)
   Genes: peg.2782

3. L-Proline:NAD+ 5-oxidoreductase (rxn00929), EC 1.5.1.2
   NAD + L-Proline ⇌ NADH + H+ + 1-Pyrroline-5-carboxylate  (cytosol)
   Genes: peg.397

4. L-Proline:NADP+ 5-oxidoreductase (rxn00931), EC 1.5.1.2
   NADP + L-Proline ⇌ NADPH + H+ + 1-Pyrroline-5-carboxylate  (cytosol)
   Genes: peg.397

5. L-Glutamate:NADP+ oxidoreductase (deaminating) (rxn00184), EC 1.4.1.4
   H2O + NADP + L-Glutamate ⇌ NADPH + NH3 + 2-Oxoglutarate + H+  (cytosol)
   Genes: peg.3085

Genes: peg.1279, peg.397, peg.2782, peg.3085